Path2Models BMID000000142000: Aminobenzoate degradation
Organism: Lactobacillus ruminis (strain ATCC 27782 / RF3)
2 reactions and 2 genes.
The model assigns no subsystems; reactions are grouped by the KEGG pathway of their KEGG reaction, so a group may be only a fragment of its pathway. Arrows are two-way because the pipeline did not curate directions.

1. Benzoyl phosphate phosphohydrolase, EC 3.6.1.7
   H2O + Benzoyl phosphate <=> 2 H(+) + benzoate + phosphate  (intracellular)
   Genes: LRC_RS05550 [LRC_10520]

2. Acylamide aminohydrolase, EC 3.5.1.13, 3.5.1.4, 3.5.5.1
   H2O + benzamide <=> NH4(+) + benzoate  (intracellular)
   Genes: LRC_RS00110 [LRC_00220]

Genes: LRC_RS05550, LRC_RS00110